Exchange and demand reactions in Clostridium pasteurianum BC1
Subsystem of KBase model GCF_000389635.1, a genome-scale metabolic model of Clostridium pasteurianum BC1. It holds 110 reactions.

Boundary reactions, extracellular space, leaves the system: Gly-Gln; L-Serine; Amylotriose; GLCN; BET; Gly-Cys; D-Alanine; L-Aspartate; Choline sulfate; D-Mannitol; L-methionine R-oxide; Sulfoacetate; hexanesulfonate; Gly-Met; Taurine; Spermidine; Maltohexaose; L-Cysteate; gly-asp-L; Vitamin B12; N-Acetyl-D-glucosamine; CELB; Gly-Phe; Ornithine; Glycerol-3-phosphate; Isethionate; D-Methionine; Sorbitol; Hg2+; Sucrose; Maltose; MOPS; Ala-His; Ursin; Cys-Gly; Ala-Gln; Cd2+; Cbl; L-alanylglycine; Ala-Leu; BIOT; L-Methionine S-oxide; L-Glutamate; GLUM; L-Arabinose; Pb; L-Idonate; L-Methionine; Arsenate; CO2; Vitamin B12r; L-Arginine; Gly-Tyr; Carnitine; Riboflavin; ala-L-asp-L; Gly-Leu; methanesulfonate; ala-L-glu-L; Nitrate; gly-glu-L; met-L-ala-L; L-Tryptophan; 4-Hydroxy-benzylalcohol; Arsenite; gly-pro-L; Glycerol; PPi; Putrescine; TRHL; L-Proline; 2-keto-3-deoxygluconate; ethanesulfonate; Glycine; Salicin; Dulcose; D-Mannose; L-Lactate; HYXN; D-Serine; butanesulfonate; Choline; ala-L-Thr-L; Fe(III)dicitrate; gly-asn-L; Citrate; D-Fructose.

Boundary reactions, extracellular space, both ways: Fe2+; Ni2+; Ca2+; O2; H+; Sulfate; Cl-; Mn2+; fe3; Molybdate; K+; Co2+; Phosphate; Cu2+; Zn2+; Mg; D-Glucose; NH3; Na+; H2O.

Boundary reactions, cytosol, leaves the system: Biomass; glycogen(n-1); S-Adenosyl-4-methylthio-2-oxobutanoate.